One subsystem of AGORA2 Lachnoclostridium sp YL32, a genome-scale metabolic model of Lachnoclostridium sp YL32, version 2.01: 14 reactions and 24 genes.
Reactions are grouped by the subsystem they have in other AGORA2 strains.

- L-arabinitol + NADP+ ⇌ L-arabinose + H+ + NADPH in the cytoplasm. L-arabinitol:NADP oxidoreductase (EC 1.1.1.21), encoded by A4V08_RS25035 or A4V08_RS24970 or A4V08_RS22625. MetaNetX MNXR757.
- L-arabinose ⇌ L-Ribulose in the cytoplasm. L-arabinose isomerase (EC 5.3.1.4), encoded by A4V08_RS31465. MetaNetX MNXR5440.
- D-Altronate → 2-Dehydro-3-deoxy-D-gluconate + H2O in the cytoplasm. altronate hydrolase (EC 4.2.1.7), encoded by A4V08_RS05755. MetaNetX MNXR686.
- 2-Dehydro-3-deoxy-D-gluconate + ATP → 2-Dehydro-3-deoxy-D-gluconate 6-phosphate + ADP + H+ in the cytoplasm. 2-dehydro-3-deoxygluconokinase (EC 2.7.1.178, 2.7.1.45), encoded by A4V08_RS05735 or A4V08_RS05740.
- D-glucuronate ⇌ D-Fructuronate in the cytoplasm. glucuronate isomerase (D-glucuronate) (EC 5.3.1.12), encoded by A4V08_RS32210 or A4V08_RS05765 or A4V08_RS02980. MetaNetX MNXR2849.
- D-Mannonate + NAD+ ⇌ D-Fructuronate + H+ + NADH in the cytoplasm. Mannonate oxidoreductase (EC 1.1.1.57), encoded by A4V08_RS09665 or A4V08_RS05030. MetaNetX MNXR3421.
- D-Galacturonate ⇌ D-Tagaturonate in the cytoplasm. glucuronate isomerase (D-galacturonate) (EC 5.3.1.12), encoded by A4V08_RS02980 or A4V08_RS05765 or A4V08_RS32210. MetaNetX MNXR84894.
- D-Altronate + NAD+ ⇌ H+ + NADH + D-Tagaturonate in the cytoplasm. tagaturonate reductase (EC 1.1.1.58), encoded by A4V08_RS24780 or A4V08_RS22550. MetaNetX MNXR4977.
- D-Mannonate → 2-Dehydro-3-deoxy-D-gluconate + H2O in the cytoplasm. D-mannonate hydrolyase (EC 4.2.1.8), encoded by A4V08_RS09670 or A4V08_RS20880. MetaNetX MNXR3617.
- L-Ribulose 5-phosphate ⇌ D-xylulose 5-phosphate(2-) in the cytoplasm. L-ribulose-phosphate 4-epimerase (EC 5.1.3.4), encoded by A4V08_RS31475 or A4V08_RS16605 or A4V08_RS31225 or A4V08_RS12805 or A4V08_RS23650. MetaNetX MNXR4588.
- ATP + L-xylulose ⇌ ADP + H+ + L-Xylulose 1-phosphate in the cytoplasm. Rhamnulokinase (EC 2.7.1.5), encoded by A4V08_RS06510. MetaNetX MNXR73818.
- aldehydo-D-xylose ⇌ D-xylulose in the cytoplasm. xylose isomerase (EC 5.3.1.5), encoded by A4V08_RS06855. MetaNetX MNXR93714.
- 3-dehydro-L-gulonate + NADP+ ⇌ (4R,5S)-4,5,6-trihydroxy-2,3-dioxohexanoate + H+ + NADPH in the cytoplasm. 3-Dehydro-L-gulonate:NAD+ 2-oxidoreductase (EC 1.1.1.130), encoded by A4V08_RS06015. MetaNetX MNXR5409.
- (4R,5S)-4,5,6-trihydroxy-2,3-dioxohexanoate + H+ + NADH → 3-dehydro-L-gulonate + NAD+ in the cytoplasm. 2,3 dioxo-L-gulonate reductase (EC 1.1.1.-), encoded by A4V08_RS06015. MetaNetX MNXR1722.

Subsystem: Pentose and glucuronate interconversions